Organism: Bos taurus
Category: Metabolite Pathway / Metabolic
Propagated by homology from SMP0041592

Reactions among these elements:
1. Dihydroxyacetone phosphate + NADH => Glycerol 3-phosphate + NAD; catalyst: Glycerol-3-phosphate dehydrogenase [NAD(+)], cytoplasmic (GPD1)
2. Isodocosanoyl-CoA + Glycerol 3-phosphate => Coenzyme A + LysoPA(i-22:0/0:0); catalyst: Glycerol-3-phosphate acyltransferase (GNPAT)
3. LysoPA(i-22:0/0:0) + Decanoyl-CoA => Coenzyme A + PA(i-22:0/10:0); catalyst: 1-Acyl-sn-glycerol-3-phosphate acyltransferase
4. PA(i-22:0/10:0) + Water => DG(i-22:0/10:0/0:0) + Phosphate; catalyst: Phosphatidate phosphatase
5. DG(i-22:0/10:0/0:0) + Anteisotridecanoyl-CoA => TG(i-22:0/10:0/a-13:0) + Coenzyme A; catalyst: Diacylglycerol O-acyltransferase

Proteins:
Glycerol-3-phosphate dehydrogenase [NAD(+)], cytoplasmic (GPD1, Q5EA88)

Metabolites:
Anteisotridecanoyl-CoA; Coenzyme A; Decanoyl-CoA; DG(i-22:0/10:0/0:0); Dihydroxyacetone phosphate; Glycerol 3-phosphate; Hydrogen Ion; Isodocosanoyl-CoA; LysoPA(i-22:0/0:0); NAD; NADH; PA(i-22:0/10:0); Phosphate; TG(i-22:0/10:0/a-13:0); Water

Summary:
A triglyceride (TG, triacylglycerol, TAG, or triacylglyceride) is an ester derived from glycerol and three fatty acids. Triglycerides are the main constituents of body fat in humans and other animals, as well as vegetable fat. They are also present in the blood to enable the bidirectional transference of adipose fat and blood glucose from the liver, and are a major component of human skin oils. (Wikipedia) De novo biosynthesis of triglycerides is also known as the phosphatidic acid pathway, and it is mainly associated with the liver and adipose tissue. All membrane-localized enzymes are coloured dark green in the image. First, dihydroxyacetone phosphate (or glycerone phosphate) from glycolysis is used by the cytosolic enzyme glycerol-3-phosphate dehydrogenase [NAD(+)] to synthesize sn-glycerol 3-phosphate. Second, the mitochondrial outer membrane enzyme glycerol-3-phosphate acyltransferase esterifies an acyl-group to the sn-1 position of sn-glycerol 3-phosphate to form 1-acyl-sn-glycerol 3-phosphate (lysophosphatidic acid or LPA). The next three steps are localized to the endoplasmic reticulum membrane. The enzyme 1-acyl-sn-glycerol-3-phosphate acyltransferase converts LPA into phosphatidic acid (1,2-diacyl-sn-glycerol 3-phosphate) by esterifying an acyl-group to the sn-2 position of the glycerol backbone. Next, magnesium-dependent phosphatidate phosphatase catalyzes the conversion of phosphatidic acid into diacylglycerol. Last, the enzyme diacylglycerol O-acyltransferase synthesizes triacylglycerol from diacylglycerol and a fatty acyl-CoA.

References:
PMID 16305752, PMID 16276094, PMID 11860120, PMID 19393038, PMID 11827942, PMID 12077321

Pathway: De Novo Triacylglycerol Biosynthesis TG(i-22:0/10:0/a-13:0) (SMP0165052, PW166721)